Cardiolipin Biosynthesis CL(i-13:0/14:0/i-19:0/a-21:0) (SMP0677645)

Organism: Rattus norvegicus
Category: Metabolite Pathway / Metabolic
Propagated by homology from SMP0231607

Summary
Cardiolipin (CL) is an important component of the inner mitochondrial membrane where it constitutes about 20% of the total lipid composition. It is essential for the optimal function of numerous enzymes that are involved in mitochondrial energy metabolism (Wikipedia). Cardiolipin biosynthesis occurs mainly in the mitochondria, but there also exists an alternative synthesis route for CDP-diacylglycerol that takes place in the endoplasmic reticulum. This second route may supplement this pathway. All membrane-localized enzymes are coloured dark green in the image. First, dihydroxyacetone phosphate (or glycerone phosphate) from glycolysis is used by the cytosolic enzyme glycerol-3-phosphate dehydrogenase [NAD(+)] to synthesize sn-glycerol 3-phosphate. Second, the mitochondrial outer membrane enzyme glycerol-3-phosphate acyltransferase esterifies an acyl-group to the sn-1 position of sn-glycerol 3-phosphate to form 1-acyl-sn-glycerol 3-phosphate (lysophosphatidic acid or LPA). Third, the enzyme 1-acyl-sn-glycerol-3-phosphate acyltransferase converts LPA into phosphatidic acid (PA or 1,2-diacyl-sn-glycerol 3-phosphate) by esterifying an acyl-group to the sn-2 position of the glycerol backbone. PA is then transferred to the inner mitochondrial membrane to continue cardiolipin synthesis. Fourth, magnesium-dependent phosphatidate cytidylyltransferase catalyzes the conversion of PA into CDP-diacylglycerol. Fifth, CDP-diacylglycerol--glycerol-3-phosphate 3-phosphatidyltransferase synthesizes phosphatidylglycerophosphate (PGP). Sixth, phosphatidylglycerophosphatase and protein-tyrosine phosphatase dephosphorylates PGP to form phosphatidylglycerol (PG). Last, cardiolipin synthase catalyzes the synthesis of cardiolipin by transferring a phosphatidyl group from a second CDP-diacylglycerol to PG. It requires a divalent metal cation cofactor.

References
PMID 15057822, PMID 22673903, PMID 15489334, PMID 15632090